One subsystem of 1349.244 (emmamglass/PATHGENN), a genome-scale metabolic model of Streptococcus uberis: 7 reactions and 11 genes.
The model file names no subsystems; reactions are grouped by the subsystem or pathway that their identifiers have in BiGG, VMH, KEGG or MetaCyc, so a group may be only a fragment of its pathway.
Identifiers like sub:SUB1395 are KEGG genes, often of other species, which seem to stand in for this genome's matching genes.

1. Acetoacetyl-CoA:acetate CoA-transferase, EC 2.8.3.-, 2.8.3.8
   Acetate + Acetoacetyl-CoA ⇌ Acetyl-CoA + Acetoacetate  (cytosol)
   Genes: sub:SUB1395 or sub:SUB1396

2. ATP:propanoate phosphotransferase, EC 2.7.2.1, 2.7.2.15
   Propionate + ATP ⇌ Propionyl phosphate + ADP  (cytosol)
   Genes: sub:SUB0126 or achr:C2U31_11105

3. PTAALT-RXN, EC 2.3.1.-, 2.3.1.222, 2.3.1.8
   Phosphate + Propionyl-CoA ⇌ CoA + Propionyl phosphate  (cytosol)
   Genes: sub:SUB0855 or aev:EI546_01285

4. 2-Hydroxybutane-1,2,3-tricarboxylate hydro-lyase, EC 4.2.1.79
   2-Methylcitrate ⇌ cis-2-Methylaconitate + H2O  (cytosol)
   Genes: srat:FY406_03990

5. Lactoyl-Coa:Propanoate Coa-Transferase, EC 2.8.3.-, 2.8.3.1
   Lactoyl-CoA + Propionate ⇌ L-Lactate + Propionyl-CoA  (cytosol)
   Genes: sub:SUB1801

6. 2-Oxobutanoate formate lyase, EC 2.3.1.-, 2.3.1.54
   2-Oxobutyrate + CoA ⇌ Propionyl-CoA + Formate  (cytosol)
   Genes: sub:SUB0160 or sub:SUB1568

7. 2-Hydroxybutyrate:NAD+ oxidoreductase, EC 1.1.1.27
   2-Hydroxybutyrate + NAD ⇌ NADH + H+ + 2-Oxobutyrate  (cytosol)
   Genes: sub:SUB0879

Genes: sub:SUB0160, sub:SUB1568, sub:SUB1395, sub:SUB1396, sub:SUB0126, achr:C2U31_11105, srat:FY406_03990, sub:SUB0855, aev:EI546_01285, sub:SUB1801, sub:SUB0879

Subsystem: Propanoate metabolism